One subsystem of SRR9220600.asm1 (Gibbons-Lab/2021_microbiome_course_data), a genome-scale metabolic model of an organism or community that the file does not name: 10 reactions and 8 genes.
The model file names no subsystems; reactions are grouped by the subsystem or pathway that their identifiers have in BiGG, VMH, KEGG or MetaCyc, so a group may be only a fragment of its pathway.

- H2O + Lactose-6-phosphate <-> D-Galactose 6-phosphate + Beta-D-Glucose in the cytosol. 6-phospho-beta-galactosidase, encoded by k141_4_56.
- ATP + Beta-D-Glucose -> ADP + Beta D glucose 6 phosphate + H+ in the cytosol. ATP D-glucose 6-phosphotransferase, encoded by k141_115_131.
- Arbutin 6-phosphate + H2O -> Beta D glucose 6 phosphate + Hydroquinone in the cytosol. Arbutin 6-phosphate glucohydrolase, encoded by k141_35_139.
- Acetate + ATP -> Acetyl adenylate + Diphosphate in the cytosol. Acetate CoA ligase AMP-forming, encoded by k141_68_11.
- Acetyl adenylate + CoA <-> Acetyl-CoA + AMP in the cytosol. Acetyl adenylate CoA ligase AMP-forming, encoded by k141_68_11.
- ATP + D-Glucose -> ADP + D-Glucose 6-phosphate + H+ in the cytosol. Hexokinase (D-glucose:ATP), encoded by k141_115_131.
- ATP + D-Fructose -> ADP + D-Fructose 6-phosphate + H+ in the cytosol. Hexokinase (D-fructose:ATP), encoded by k141_85_91.
- ATP + Deamino-NAD+ + Ammonium -> AMP + NAD+ + Diphosphate + H+ in the cytosol. NAD synthase (nh3), encoded by k141_59_48.
- ATP + D-Ribose -> ADP + Alpha-D-Ribose 5-phosphate + H+ in the cytosol. Ribokinase reversible, encoded by k141_36_148.
- ATP + D-Tagatose 6-phosphate -> ADP + D-Tagatose 1,6-biphosphate + H+ in the cytosol. Tagatose-6-phosphate kinase, encoded by k141_68_389.

Subsystem: Carbohydrate Metabolism